Cardiolipin Biosynthesis CL(18:0/18:0/18:1(11Z)/18:3(6Z,9Z,12Z)) (SMP0081254, PW082270)

Organism: Arabidopsis thaliana
Category: Metabolite Pathway / Metabolic

Description
Cardiolipin (CL) is an important component of the inner mitochondrial membrane, and it is essential for the optimal function of numerous enzymes that are involved in mitochondrial energy metabolism (Wikipedia). Cardiolipin biosynthesis occurs mainly in the mitochondria. All membrane-localized enzymes are coloured dark green in the image. First, dihydroxyacetone phosphate (or glycerone phosphate) from glycolysis is used by the chloroplastic enzyme glycerol-3-phosphate dehydrogenase [NAD(+)] to synthesize sn-glycerol 3-phosphate. Second, the mitochondrial enzyme glycerol-3-phosphate acyltransferase esterifies an acyl-group to the sn-1 position of sn-glycerol 3-phosphate to form 1-acyl-sn-glycerol 3-phosphate (lysophosphatidic acid or LPA). Third, the enzyme 1-acyl-sn-glycerol-3-phosphate acyltransferase converts LPA into phosphatidic acid (PA or 1,2-diacyl-sn-glycerol 3-phosphate) by esterifying an acyl-group to the sn-2 position of the glycerol backbone. PA is then transferred to the inner mitochondrial membrane to continue cardiolipin synthesis. Fourth, magnesium-dependent phosphatidate cytidylyltransferase catalyzes the conversion of PA into CDP-diacylglycerol. Fifth, CDP-diacylglycerol--glycerol-3-phosphate 3-phosphatidyltransferase synthesizes phosphatidylglycerophosphate (PGP). Sixth, phosphatidylglycerophosphatase and protein-tyrosine phosphatase dephosphorylates PGP to form phosphatidylglycerol (PG). Last, cardiolipin synthase catalyzes the synthesis of cardiolipin by transferring a phosphatidyl group from a second CDP-diacylglycerol to PG. It requires a divalent metal cation cofactor.

Proteins
Cardiolipin synthase (CMP-forming), mitochondrial (CLS, Q93YW7); Phosphatidate cytidylyltransferase 1 (CDS1, O04928); 1-acyl-sn-glycerol-3-phosphate acyltransferase 3 (LPAT3, Q9SYC8); Putative dual specificity protein phosphatase DSP8 (AT2G35680, Q9ZQP1); glycerol-3-phosphate acyltransferase 1 (GPAT1, Q9SHJ5); CDP-diacylglycerol--glycerol-3-phosphate 3-phosphatidyltransferase 1, chloroplastic (PGP1, O80952); Glycerol-3-phosphate dehydrogenase [NAD(+)] 1, chloroplastic (DHAPRD, Q9SCX9)

Metabolites
CDP-DG(18:0/18:0); CDP-DG(18:1(11Z)/18:3(6Z,9Z,12Z)); CL(18:0/18:0/18:1(11Z)/18:3(6Z,9Z,12Z)); Coenzyme A; Cytidine monophosphate; Cytidine triphosphate; Dihydroxyacetone phosphate; Glycerol 3-phosphate; Hydrogen Ion; LPA(18:0/0:0); NAD; NADH; PA(18:0/18:0); PG(18:0/18:0); PGP(18:0/18:0); Phosphate; Pyrophosphate; Stearoyl-CoA; Water

Reactions and transport
1. NADH + Dihydroxyacetone phosphate + Hydrogen Ion => NAD + Glycerol 3-phosphate; enzyme: Glycerol-3-phosphate dehydrogenase [NAD(+)], chloroplastic (DHAPRD)
2. Stearoyl-CoA + Glycerol 3-phosphate => Coenzyme A + LPA(18:0/0:0); enzyme: glycerol-3-phosphate acyltransferase 1 (GPAT1)
3. Stearoyl-CoA + LPA(18:0/0:0) => Coenzyme A + PA(18:0/18:0); enzyme: 1-acyl-sn-glycerol-3-phosphate acyltransferase 3 (LPAT3)
4. Transport: PA(18:0/18:0) [Mitochondrial Outer Membrane] => PA(18:0/18:0) [Mitochondrial Inner Membrane]
5. Cytidine triphosphate + PA(18:0/18:0) => Pyrophosphate + CDP-DG(18:0/18:0); enzyme: Phosphatidate cytidylyltransferase 1 (CDS1); EC 2.7.7.41
6. CDP-DG(18:0/18:0) + Glycerol 3-phosphate => Cytidine monophosphate + PGP(18:0/18:0); enzyme: CDP-diacylglycerol--glycerol-3-phosphate 3-phosphatidyltransferase 1, chloroplastic (PGP1); EC 2.7.8.5
7. Water + PGP(18:0/18:0) => PG(18:0/18:0) + Phosphate; enzyme: Putative dual specificity protein phosphatase DSP8 (AT2G35680)
8. PG(18:0/18:0) + CDP-DG(18:1(11Z)/18:3(6Z,9Z,12Z)) => Cytidine monophosphate + CL(18:0/18:0/18:1(11Z)/18:3(6Z,9Z,12Z)); enzyme: Cardiolipin synthase (CMP-forming), mitochondrial (CLS)

Linked pathways
Glycolysis via Dihydroxyacetone phosphate

References
PMID 22409430, PMID 22303259, PMID 9628582, PMID 27862469, PMID 14593172, PMID 12897259, PMID 11130712, PMID 14993207, PMID 9085581, PMID 12068104, PMID 10617197